Taurine Metabolism (SMP0384014, PW392273)

Organism: Escherichia coli O157:H7 str. EC4115
Category: Metabolite Pathway / Metabolic
Propagated by homology from SMP0000797

Description:
Taurine enters into the cytoplasm through a taurine ATP-binding cassette (ABC) transporters. Once inside, the enzyme taurine dioxygenase encourages the interaction between taurine, oxoglutaric acid and oxygen resulting in the release of succinic acid, sulfite, aminoacetaldehyde, and carbon dioxide.

References:
PMID 8808933, PMID 9278503, PMID 16738553